Biosynthesis of cofactors - Lachancea thermotolerans
KEGG pathway lth01240
Organism: Lachancea thermotolerans (Eukaryotes > Fungi > Ascomycetes > Saccharomycetes)
Derived from the reference map by orthology, which does not show that the pathway is active here.
Class: Pathway map

## Riboflavin biosynthesis, fungi, GTP => riboflavin/FMN/FAD (module M00911, complete in this genome)
Step 1: GTP => 2,5-Diamino-6-(5-phospho-D-ribosylamino)pyrimidin-4(3H)-one. GTP + 4 H2O <=> Formate + 2,5-Diamino-6-(5-phospho-D-ribosylamino)pyrimidin-4(3H)-one + 2 Orthophosphate (R00425, EC 3.5.4.25). Catalysed by GTP cyclohydrolase II: KLTH0E14542g.
Step 2: 2,5-Diamino-6-(5-phospho-D-ribosylamino)pyrimidin-4(3H)-one => 2,5-Diamino-6-(5-phospho-D-ribitylamino)pyrimidin-4(3H)-one. 2,5-Diamino-6-(5-phospho-D-ribosylamino)pyrimidin-4(3H)-one + NADH + H+ <=> 2,5-Diamino-6-(5-phospho-D-ribitylamino)pyrimidin-4(3H)-one + NAD+ (R09375, EC 1.1.1.302). Catalysed by 2,5-diamino-6-(ribosylamino)-4(3H)-pyrimidinone 5'-phosphate reductase: KLTH0G15576g. Alternatively: 2,5-Diamino-6-(5-phospho-D-ribosylamino)pyrimidin-4(3H)-one + NADPH + H+ <=> 2,5-Diamino-6-(5-phospho-D-ribitylamino)pyrimidin-4(3H)-one + NADP+ (R09376, EC 1.1.1.302). Catalysed by 2,5-diamino-6-(ribosylamino)-4(3H)-pyrimidinone 5'-phosphate reductase: KLTH0G15576g.
Step 3: 2,5-Diamino-6-(5-phospho-D-ribitylamino)pyrimidin-4(3H)-one => 5-Amino-6-(5'-phospho-D-ribitylamino)uracil. 2,5-Diamino-6-(5-phospho-D-ribitylamino)pyrimidin-4(3H)-one + H2O <=> 5-Amino-6-(5'-phospho-D-ribitylamino)uracil + Ammonia (R09377). Catalysed by tRNA pseudouridine32 synthase / 2,5-diamino-6-(5-phospho-D-ribitylamino)-pyrimidin-4(3H)-one deaminase: KLTH0C08756g.
Step 4: 5-Amino-6-(5'-phospho-D-ribitylamino)uracil => 5-Amino-6-(1-D-ribitylamino)uracil. Reaction R07280. No gene is listed for this step.
Step 5: New starting compound: D-Ribulose 5-phosphate => L-3,4-Dihydroxybutan-2-one 4-phosphate. D-Ribulose 5-phosphate <=> L-3,4-Dihydroxybutan-2-one 4-phosphate + Formate (R07281, EC 4.1.99.12). Catalysed by 3,4-dihydroxy 2-butanone 4-phosphate synthase: KLTH0C09746g.
Step 6: 5-Amino-6-(1-D-ribitylamino)uracil + L-3,4-Dihydroxybutan-2-one 4-phosphate => 6,7-Dimethyl-8-(D-ribityl)lumazine. 5-Amino-6-(1-D-ribitylamino)uracil + L-3,4-Dihydroxybutan-2-one 4-phosphate <=> 6,7-Dimethyl-8-(D-ribityl)lumazine + 2 H2O + Orthophosphate (R04457, EC 2.5.1.78). Catalysed by 6,7-dimethyl-8-ribityllumazine synthase: KLTH0F19690g.
Step 7: 6,7-Dimethyl-8-(D-ribityl)lumazine => Riboflavin. 2 6,7-Dimethyl-8-(D-ribityl)lumazine <=> Riboflavin + 5-Amino-6-(1-D-ribitylamino)uracil (R00066, EC 2.5.1.9). Catalysed by riboflavin synthase: KLTH0E04862g.
Step 8: Riboflavin => FMN. ATP + Riboflavin <=> ADP + FMN (R00549, EC 2.7.1.26). Catalysed by riboflavin kinase: KLTH0E10670g.
Step 9: FMN => FAD. ATP + FMN <=> Diphosphate + FAD (R00161, EC 2.7.7.2). Catalysed by FAD synthetase: KLTH0C08558g.

## Heme biosynthesis, animals and fungi, glycine => heme (module M00868, complete in this genome)
Step 1: Glycine => 5-Aminolevulinate. Succinyl-CoA + Glycine <=> 5-Aminolevulinate + CoA + CO2 (R00830, EC 2.3.1.37). Catalysed by 5-aminolevulinate synthase: KLTH0E10538g.
Step 2: 5-Aminolevulinate => Porphobilinogen. 2 5-Aminolevulinate <=> Porphobilinogen + 2 H2O (R00036, EC 4.2.1.24). Catalysed by porphobilinogen synthase: KLTH0D04026g.
Step 3: Porphobilinogen => Hydroxymethylbilane. 4 Porphobilinogen + H2O <=> Hydroxymethylbilane + 4 Ammonia (R00084, EC 2.5.1.61). Catalysed by hydroxymethylbilane synthase: KLTH0E10604g.
Step 4: Hydroxymethylbilane => Uroporphyrinogen III. Hydroxymethylbilane <=> Uroporphyrinogen III + H2O (R03165, EC 4.2.1.75). Catalysed by uroporphyrinogen-III synthase: KLTH0D12606g.
Step 5: Uroporphyrinogen III => Coproporphyrinogen III. Uroporphyrinogen III <=> Coproporphyrinogen III + 4 CO2 (R03197, EC 4.1.1.37). Catalysed by uroporphyrinogen decarboxylase: KLTH0C04994g.
Step 6: Coproporphyrinogen III => Protoporphyrinogen IX. Coproporphyrinogen III + Oxygen <=> Protoporphyrinogen IX + 2 CO2 + 2 H2O (R03220, EC 1.3.3.3). Catalysed by coproporphyrinogen III oxidase: KLTH0C07194g.
Step 7: Protoporphyrinogen IX => Protoporphyrin. Protoporphyrinogen IX + 3 Oxygen <=> Protoporphyrin + 3 Hydrogen peroxide (R03222, EC 1.3.3.4). Catalysed by protoporphyrinogen/coproporphyrinogen III oxidase: KLTH0F13794g.
Step 8: Protoporphyrin => Heme. Protoporphyrin + Fe2+ <=> Heme + 2 H+ (R00310, EC 4.98.1.1). Catalysed by protoporphyrin/coproporphyrin ferrochelatase: KLTH0G15400g.

## NAD biosynthesis, tryptophan => quinolinate => NAD (module M00912, complete in this genome)
Step 1: L-Tryptophan => L-Formylkynurenine. L-Tryptophan + Oxygen <=> L-Formylkynurenine (R00678, EC 1.13.11.52). Catalysed by indoleamine 2,3-dioxygenase: KLTH0C05412g.
Step 2: L-Formylkynurenine => L-Kynurenine. L-Formylkynurenine + H2O <=> Formate + L-Kynurenine (R01959, EC 3.5.1.9). Catalysed by kynurenine formamidase: KLTH0G03938g.
Step 3: L-Kynurenine => 3-Hydroxy-L-kynurenine. L-Kynurenine + Oxygen + NADPH + H+ <=> 3-Hydroxy-L-kynurenine + NADP+ + H2O (R01960, EC 1.14.13.9). Catalysed by kynurenine 3-monooxygenase: KLTH0C05786g.
Step 4: 3-Hydroxy-L-kynurenine => 3-Hydroxyanthranilate. 3-Hydroxy-L-kynurenine + H2O <=> 3-Hydroxyanthranilate + L-Alanine (R02668, EC 3.7.1.3). Catalysed by kynureninase: KLTH0F08052g.
Step 5: 3-Hydroxyanthranilate => 2-Amino-3-carboxymuconate semialdehyde. 3-Hydroxyanthranilate + Oxygen <=> 2-Amino-3-carboxymuconate semialdehyde (R02665, EC 1.13.11.6). Catalysed by 3-hydroxyanthranilate 3,4-dioxygenase: KLTH0B01364g.
Step 6: 2-Amino-3-carboxymuconate semialdehyde => Quinolinate. Quinolinate + H2O <=> 2-Amino-3-carboxymuconate semialdehyde (R04293). Non-enzymatic.
Step 7: Quinolinate => Nicotinate D-ribonucleotide. Nicotinate D-ribonucleotide + Diphosphate + CO2 <=> Quinolinate + 5-Phospho-alpha-D-ribose 1-diphosphate (R03348, EC 2.4.2.19). Catalysed by nicotinate-nucleotide pyrophosphorylase (carboxylating): KLTH0G00814g.
Step 8: Nicotinate D-ribonucleotide => Deamino-NAD+. ATP + Nicotinate D-ribonucleotide <=> Diphosphate + Deamino-NAD+ (R03005, EC 2.7.7.1, 2.7.7.18). Catalysed by nicotinamide mononucleotide adenylyltransferase: KLTH0E08756g.
Step 9: Deamino-NAD+ => NAD+. ATP + Deamino-NAD+ + L-Glutamine + H2O <=> AMP + Diphosphate + NAD+ + L-Glutamate (R00257, EC 6.3.5.1). Catalysed by NAD+ synthase (glutamine-hydrolysing): KLTH0H15004g.

## Ubiquinone biosynthesis, eukaryotes, 4-hydroxybenzoate + polyprenyl-PP => ubiquinone (module M00128, complete in this genome)
Step 1: 4-Hydroxybenzoate + all-trans-Polyprenyl diphosphate => 4-Hydroxy-3-polyprenylbenzoate. all-trans-Polyprenyl diphosphate + 4-Hydroxybenzoate <=> 4-Hydroxy-3-polyprenylbenzoate + Diphosphate (R05000, EC 2.5.1.39). Catalysed by 4-hydroxybenzoate polyprenyltransferase: KLTH0A07150g.
Step 2: 4-Hydroxy-3-polyprenylbenzoate => 3,4-Dihydroxy-5-polyprenylbenzoate. 4-Hydroxy-3-polyprenylbenzoate + 2 Reduced [2Fe-2S] ferredoxin + Oxygen + 2 H+ <=> 3,4-Dihydroxy-5-polyprenylbenzoate + 2 Oxidized [2Fe-2S] ferredoxin + H2O (R08770, EC 1.14.15.45). Catalysed by 4-hydroxy-3-polyprenylbenzoate 5-hydroxylase / 2-methoxy-6-polyprenylphenol 4-hydroxylase: KLTH0F02860g.
Step 3: 3,4-Dihydroxy-5-polyprenylbenzoate => 3-Methoxy-4-hydroxy-5-polyprenylbenzoate. 3,4-Dihydroxy-5-polyprenylbenzoate + S-Adenosyl-L-methionine <=> 3-Methoxy-4-hydroxy-5-polyprenylbenzoate + S-Adenosyl-L-homocysteine (R08771, EC 2.1.1.114). Catalysed by polyprenyldihydroxybenzoate methyltransferase / 3-demethylubiquinol 3-O-methyltransferase: KLTH0C09812g.
Step 4: 3-Methoxy-4-hydroxy-5-polyprenylbenzoate => 2-Polyprenyl-6-methoxyphenol. 3-Methoxy-4-hydroxy-5-polyprenylbenzoate <=> 2-Polyprenyl-6-methoxyphenol + CO2 (R08772, EC 4.1.1.130). Catalysed by 4-hydroxy-3-methoxy-5-polyprenylbenzoate decarboxylase: KLTH0F08184g.
Step 5: 2-Polyprenyl-6-methoxyphenol => 2-Methoxy-6-all-trans-polyprenyl-1,4-benzoquinol. 2-Polyprenyl-6-methoxyphenol + 2 Reduced [2Fe-2S] ferredoxin + Oxygen + 2 H+ <=> 2-Methoxy-6-all-trans-polyprenyl-1,4-benzoquinol + 2 Oxidized [2Fe-2S] ferredoxin + H2O (R13426, EC 1.14.15.46). Catalysed by 4-hydroxy-3-polyprenylbenzoate 5-hydroxylase / 2-methoxy-6-polyprenylphenol 4-hydroxylase: KLTH0F02860g.
Step 6: 2-Methoxy-6-all-trans-polyprenyl-1,4-benzoquinol => 5-Methoxy-2-methyl-3-(all-trans-polyprenyl)benzene-1,4-diol. S-Adenosyl-L-methionine + 2-Methoxy-6-all-trans-polyprenyl-1,4-benzoquinol <=> S-Adenosyl-L-homocysteine + 5-Methoxy-2-methyl-3-(all-trans-polyprenyl)benzene-1,4-diol (R09737, EC 2.1.1.201). Catalysed by 2-methoxy-6-polyprenyl-1,4-benzoquinol methylase: KLTH0G08690g.
Step 7: 5-Methoxy-2-methyl-3-(all-trans-polyprenyl)benzene-1,4-diol => 2-Polyprenyl-3-methyl-6-methoxy-1,4-benzoquinone. Reaction R13456. No gene is listed for this step.
Step 8: 2-Polyprenyl-3-methyl-6-methoxy-1,4-benzoquinone => 2-Polyprenyl-3-methyl-5-hydroxy-6-methoxy-1,4-benzoquinone. 2-Polyprenyl-3-methyl-6-methoxy-1,4-benzoquinone + NADH + Oxygen <=> 2-Polyprenyl-3-methyl-5-hydroxy-6-methoxy-1,4-benzoquinone + NAD+ + H2O (R13408, EC 1.14.13.253). Catalysed by 3-demethoxyubiquinone 3-hydroxylase (NADH): KLTH0F15774g.
Step 9: 2-Polyprenyl-3-methyl-5-hydroxy-6-methoxy-1,4-benzoquinone => Ubiquinone. 2-Polyprenyl-3-methyl-5-hydroxy-6-methoxy-1,4-benzoquinone + S-Adenosyl-L-methionine <=> Ubiquinone + S-Adenosyl-L-homocysteine (R08781, EC 2.1.1.64). Catalysed by polyprenyldihydroxybenzoate methyltransferase / 3-demethylubiquinol 3-O-methyltransferase: KLTH0C09812g.

## De novo pyrimidine biosynthesis, glutamine (+ PRPP) => UMP (module M00051, complete in this genome)
Step 1: L-Glutamine => Carbamoyl phosphate. 2 ATP + L-Glutamine + HCO3- + H2O <=> 2 ADP + Orthophosphate + L-Glutamate + Carbamoyl phosphate (R00575, EC 6.3.5.5). Catalysed by carbamoyl-phosphate synthase large subunit: KLTH0E01452g; carbamoyl-phosphate synthase small subunit: KLTH0H15114g; carbamoyl-phosphate synthase / aspartate carbamoyltransferase: KLTH0F05874g.
Step 2: Carbamoyl phosphate => N-Carbamoyl-L-aspartate. Carbamoyl phosphate + L-Aspartate <=> Orthophosphate + N-Carbamoyl-L-aspartate (R01397, EC 2.1.3.2). Catalysed by carbamoyl-phosphate synthase / aspartate carbamoyltransferase: KLTH0F05874g.
Step 3: N-Carbamoyl-L-aspartate => (S)-Dihydroorotate. (S)-Dihydroorotate + H2O <=> N-Carbamoyl-L-aspartate (R01993, EC 3.5.2.3). Catalysed by dihydroorotase: KLTH0D15444g.
Step 4: (S)-Dihydroorotate => Orotate. (S)-Dihydroorotate + Fumarate <=> Orotate + Succinate (R01867, EC 1.3.98.1). Catalysed by dihydroorotate dehydrogenase (fumarate): KLTH0F00308g. Alternatively: (S)-Dihydroorotate + Quinone <=> Orotate + Hydroquinone (R01868, EC 1.3.5.2). Catalysed by dihydroorotate dehydrogenase: KLTH0A05104g.
Step 5: Orotate + 5-Phospho-alpha-D-ribose 1-diphosphate => Orotidine 5'-phosphate. Orotidine 5'-phosphate + Diphosphate <=> Orotate + 5-Phospho-alpha-D-ribose 1-diphosphate (R01870, EC 2.4.2.10). Catalysed by orotate phosphoribosyltransferase: KLTH0C04158g.
Step 6: Orotidine 5'-phosphate => UMP. Orotidine 5'-phosphate <=> UMP + CO2 (R00965, EC 4.1.1.23). Catalysed by orotidine-5'-phosphate decarboxylase: KLTH0H14168g.

## Thiamine biosynthesis, pyridoxal-5P => TMP/thiamine/TPP (module M00898, complete in this genome)
Step 1: Glycine + NAD+ => ADP-5-ethyl-4-methylthiazole-2-carboxylate. NAD+ + Glycine + [Protein]-L-cysteine <=> ADP-5-ethyl-4-methylthiazole-2-carboxylate + Nicotinamide + [Protein]-dehydroalanine + 3 H2O (R10685, EC 2.4.2.60). Catalysed by cysteine-dependent adenosine diphosphate thiazole synthase: KLTH0B03916g.
Step 2: ADP-5-ethyl-4-methylthiazole-2-carboxylate => 2-(2-Carboxy-4-methylthiazol-5-yl)ethyl phosphate. Reaction R10711. No gene is listed for this step.
Step 3: New starting compound: Pyridoxal phosphate => 4-Amino-2-methyl-5-(phosphooxymethyl)pyrimidine. Pyridoxal phosphate + L-Histidine <=> 4-Amino-2-methyl-5-(phosphooxymethyl)pyrimidine (R10686). Catalysed by pyrimidine precursor biosynthesis enzyme: KLTH0B02574g.
Step 4: 4-Amino-2-methyl-5-(phosphooxymethyl)pyrimidine => 4-Amino-5-hydroxymethyl-2-methylpyrimidine diphosphate. ATP + 4-Amino-2-methyl-5-(phosphooxymethyl)pyrimidine <=> ADP + 4-Amino-5-hydroxymethyl-2-methylpyrimidine diphosphate (R04509, EC 2.7.4.7). Catalysed by hydroxymethylpyrimidine/phosphomethylpyrimidine kinase / thiaminase: KLTH0F06732g.
Step 5: 4-Amino-5-hydroxymethyl-2-methylpyrimidine diphosphate + 2-(2-Carboxy-4-methylthiazol-5-yl)ethyl phosphate => Thiamin monophosphate. 4-Amino-5-hydroxymethyl-2-methylpyrimidine diphosphate + 2-(2-Carboxy-4-methylthiazol-5-yl)ethyl phosphate <=> Thiamin monophosphate + Diphosphate + CO2 (R10712, EC 2.5.1.3). Catalysed by thiamine-phosphate diphosphorylase / hydroxyethylthiazole kinase: KLTH0H03784g.
Step 6: Thiamin monophosphate => Thiamine. Thiamin monophosphate + H2O <=> Thiamine + Orthophosphate (R02135, EC 3.1.3.1). Catalysed by alkaline phosphatase: KLTH0E11638g.
Step 7: Thiamine => Thiamin diphosphate. ATP + Thiamine <=> AMP + Thiamin diphosphate (R00619, EC 2.7.6.2). Catalysed by thiamine pyrophosphokinase: KLTH0G02508g.

## Adenine ribonucleotide biosynthesis, IMP => ADP,ATP (module M00049, complete in this genome)
Step 1: IMP => N6-(1,2-Dicarboxyethyl)-AMP. GTP + IMP + L-Aspartate <=> GDP + Orthophosphate + N6-(1,2-Dicarboxyethyl)-AMP (R01135, EC 6.3.4.4). Catalysed by adenylosuccinate synthase: KLTH0B08118g.
Step 2: N6-(1,2-Dicarboxyethyl)-AMP => AMP. N6-(1,2-Dicarboxyethyl)-AMP <=> Fumarate + AMP (R01083, EC 4.3.2.2). Catalysed by adenylosuccinate lyase: KLTH0A03344g.
Step 3: AMP => ADP. ATP + AMP <=> 2 ADP (R00127, EC 2.7.4.3). Catalysed by adenylate kinase: KLTH0E10274g; adenylate kinase: KLTH0H01298g. Alternatively: Nucleoside triphosphate + AMP <=> NDP + ADP (R00333, EC 2.7.4.10). Catalysed by nucleoside-triphosphate--adenylate kinase: KLTH0G14322g.
Step 4: ADP => ATP. ATP + NDP <=> ADP + Nucleoside triphosphate (R00331, EC 2.7.4.6). Catalysed by nucleoside-diphosphate kinase: KLTH0B04004g.

## Pyrimidine ribonucleotide biosynthesis, UMP => UDP/UTP,CDP/CTP (module M00052, complete in this genome)
Step 1: UMP <=> UDP. ATP + UMP <=> ADP + UDP (R00158, EC 2.7.4.14). Catalysed by UMP-CMP kinase: KLTH0C00528g.
Step 2: UDP <=> UTP. ATP + UDP <=> ADP + UTP (R00156, EC 2.7.4.6). Catalysed by nucleoside-diphosphate kinase: KLTH0B04004g.
Step 3: UTP => CTP. ATP + UTP + Ammonia <=> ADP + Orthophosphate + CTP (R00571, EC 6.3.4.2). Catalysed by CTP synthase: KLTH0E01914g. Alternatively: ATP + UTP + L-Glutamine + H2O <=> ADP + Orthophosphate + CTP + L-Glutamate (R00573, EC 6.3.4.2). Catalysed by CTP synthase: KLTH0E01914g.
Step 4: CTP <=> CDP. ATP + CDP <=> ADP + CTP (R00570, EC 2.7.4.6). Catalysed by nucleoside-diphosphate kinase: KLTH0B04004g.

## Coenzyme A biosynthesis, pantothenate => CoA (module M00120, complete in this genome)
Step 1: Pantothenate => D-4'-Phosphopantothenate. ATP + Pantothenate <=> ADP + D-4'-Phosphopantothenate (R03018, EC 2.7.1.33). Catalysed by type II pantothenate kinase: KLTH0F00814g.
Step 2: D-4'-Phosphopantothenate => (R)-4'-Phosphopantothenoyl-L-cysteine. ATP + D-4'-Phosphopantothenate + L-Cysteine <=> AMP + Diphosphate + (R)-4'-Phosphopantothenoyl-L-cysteine (R04230, EC 6.3.2.51). Catalysed by phosphopantothenate---cysteine ligase (ATP): KLTH0G10846g.
Step 3: (R)-4'-Phosphopantothenoyl-L-cysteine => Pantetheine 4'-phosphate. (R)-4'-Phosphopantothenoyl-L-cysteine <=> Pantetheine 4'-phosphate + CO2 (R03269, EC 4.1.1.36). Catalysed by phosphopantothenoylcysteine decarboxylase: KLTH0C01034g.
Step 4: Pantetheine 4'-phosphate => Dephospho-CoA. ATP + Pantetheine 4'-phosphate <=> Diphosphate + Dephospho-CoA (R03035, EC 2.7.7.3). Catalysed by pantetheine-phosphate adenylyltransferase: KLTH0B09922g.
Step 5: Dephospho-CoA => CoA. ATP + Dephospho-CoA <=> ADP + CoA (R00130, EC 2.7.1.24). Catalysed by dephospho-CoA kinase: KLTH0F08338g.

## Pantothenate biosynthesis, 2-oxoisovalerate/spermine => pantothenate (module M00913, complete in this genome)
Step 1: 3-Methyl-2-oxobutanoic acid => 2-Dehydropantoate. 5,10-Methylenetetrahydrofolate + 3-Methyl-2-oxobutanoic acid + H2O <=> Tetrahydrofolate + 2-Dehydropantoate (R01226, EC 2.1.2.11). Catalysed by 3-methyl-2-oxobutanoate hydroxymethyltransferase: KLTH0E13486g.
Step 2: 2-Dehydropantoate => (R)-Pantoate. (R)-Pantoate + NADP+ <=> 2-Dehydropantoate + NADPH + H+ (R02472, EC 1.1.1.169). Catalysed by 2-dehydropantoate 2-reductase: KLTH0F07172g.
Step 3: New starting compound: Spermine => 3-Aminopropanal. Spermine + Oxygen + H2O <=> Spermidine + 3-Aminopropanal + Hydrogen peroxide (R09076, EC 1.5.3.17). Catalysed by polyamine oxidase: KLTH0D07942g.
Step 4: 3-Aminopropanal => beta-Alanine. 3-Aminopropanal + NAD+ + H2O <=> beta-Alanine + NADH + H+ (R00904, EC 1.2.1.3). Catalysed by aldehyde dehydrogenase (NAD+): KLTH0A04796g, KLTH0D00682g, KLTH0D04576g, KLTH0E12210g, KLTH0F09658g, KLTH0F09680g.
Step 5: (R)-Pantoate + beta-Alanine => Pantothenate. ATP + (R)-Pantoate + beta-Alanine <=> AMP + Diphosphate + Pantothenate (R02473, EC 6.3.2.1). Catalysed by pantoate--beta-alanine ligase: KLTH0E01166g.

## C1-unit interconversion, eukaryotes (module M00141, complete in this genome)
Step 1: Tetrahydrofolate => 5,10-Methylenetetrahydrofolate. 5,10-Methylenetetrahydrofolate + Glycine + H2O <=> Tetrahydrofolate + L-Serine (R00945, EC 2.1.2.1). Catalysed by glycine hydroxymethyltransferase: KLTH0G18502g, KLTH0H10252g.
Step 2: 5,10-Methylenetetrahydrofolate <=> 5,10-Methenyltetrahydrofolate. 5,10-Methylenetetrahydrofolate + NADP+ <=> 5,10-Methenyltetrahydrofolate + NADPH (R01220, EC 1.5.1.5). Catalysed by methylenetetrahydrofolate dehydrogenase (NADP+) / methenyltetrahydrofolate cyclohydrolase / formyltetrahydrofolate synthetase: KLTH0B01496g, KLTH0E14366g.
Step 3: 5,10-Methenyltetrahydrofolate <=> 10-Formyltetrahydrofolate. 5,10-Methenyltetrahydrofolate + H2O <=> 10-Formyltetrahydrofolate + H+ (R01655, EC 3.5.4.9). Catalysed by methylenetetrahydrofolate dehydrogenase (NADP+) / methenyltetrahydrofolate cyclohydrolase / formyltetrahydrofolate synthetase: KLTH0B01496g, KLTH0E14366g.
Step 4: 10-Formyltetrahydrofolate => Tetrahydrofolate. Tetrahydrofolate + Formate + ATP <=> ADP + Orthophosphate + 10-Formyltetrahydrofolate (R00943, EC 6.3.4.3). Catalysed by methylenetetrahydrofolate dehydrogenase (NADP+) / methenyltetrahydrofolate cyclohydrolase / formyltetrahydrofolate synthetase: KLTH0B01496g, KLTH0E14366g.

## Lipoic acid biosynthesis, eukaryotes, octanoyl-ACP => dihydrolipoyl-H (module M00882, complete in this genome)
Step 1: Octanoyl-[acp] => [Glycine cleavage system H]-N6-octanoyl-L-lysine. Octanoyl-[acp] + Glycine cleavage system H <=> [Glycine cleavage system H]-N6-octanoyl-L-lysine + Acyl-carrier protein (R12428, EC 2.3.1.181). Catalysed by lipoyl(octanoyl) transferase 2: KLTH0F08272g.
Step 2: [Glycine cleavage system H]-N6-octanoyl-L-lysine => Dihydrolipoylprotein. [Glycine cleavage system H]-N6-octanoyl-L-lysine + [Fe-S] cluster scaffold protein carrying a [4Fe-4S]2+ cluster + 2 S-Adenosyl-L-methionine + 2 Reduced [2Fe-2S] ferredoxin + 8 H+ <=> Dihydrolipoylprotein + [Fe-S] cluster scaffold protein + 2 Hydrogen sulfide + 4 Fe2+ + 2 L-Methionine + 2 5'-Deoxyadenosine + 2 Oxidized [2Fe-2S] ferredoxin (R12424, EC 2.8.1.8). Catalysed by lipoyl synthase: KLTH0D09548g.

## Lipoic acid biosynthesis, octanoyl-CoA => dihydrolipoyl-E2 (module M00884, complete in this genome)
Step 1: Octanoyl-CoA => [Lipoyl-carrier protein E2]-N6-octanoyl-L-lysine. Octanoyl-CoA + Lipoyl-carrier protein E2 <=> [Lipoyl-carrier protein E2]-N6-octanoyl-L-lysine + CoA (R12431, EC 2.3.1.-). Catalysed by octanoyl-CoA:protein transferase: KLTH0H11264g.
Step 2: [Lipoyl-carrier protein E2]-N6-octanoyl-L-lysine => Enzyme N6-(dihydrolipoyl)lysine. [Lipoyl-carrier protein E2]-N6-octanoyl-L-lysine + [Fe-S] cluster scaffold protein carrying a [4Fe-4S]2+ cluster + 2 S-Adenosyl-L-methionine + 2 Reduced [2Fe-2S] ferredoxin + 8 H+ <=> Enzyme N6-(dihydrolipoyl)lysine + [Fe-S] cluster scaffold protein + 2 Hydrogen sulfide + 4 Fe2+ + 2 L-Methionine + 2 5'-Deoxyadenosine + 2 Oxidized [2Fe-2S] ferredoxin (R12423, EC 2.8.1.8). Catalysed by lipoyl synthase: KLTH0D09548g.

## Tetrahydrofolate biosynthesis, GTP => THF (module M00126, partly present)
Step 1: GTP => Formamidopyrimidine nucleoside triphosphate. GTP + H2O <=> Formamidopyrimidine nucleoside triphosphate (R00428, EC 3.5.4.16). Catalysed by GTP cyclohydrolase IA: KLTH0B09064g.
Step 2: Formamidopyrimidine nucleoside triphosphate => 2,5-Diaminopyrimidine nucleoside triphosphate. Formamidopyrimidine nucleoside triphosphate + H2O <=> 2,5-Diaminopyrimidine nucleoside triphosphate + Formate (R05046, EC 3.5.4.16). Catalysed by GTP cyclohydrolase IA: KLTH0B09064g.
Step 3: 2,5-Diaminopyrimidine nucleoside triphosphate <=> 2,5-Diamino-6-(5'-triphosphoryl-3',4'-trihydroxy-2'-oxopentyl)-amino-4-oxopyrimidine (R05048, EC 3.5.4.16). Catalysed by GTP cyclohydrolase IA: KLTH0B09064g.
Step 4: 2,5-Diamino-6-(5'-triphosphoryl-3',4'-trihydroxy-2'-oxopentyl)-amino-4-oxopyrimidine => 7,8-Dihydroneopterin 3'-triphosphate. 7,8-Dihydroneopterin 3'-triphosphate + H2O <=> 2,5-Diamino-6-(5'-triphosphoryl-3',4'-trihydroxy-2'-oxopentyl)-amino-4-oxopyrimidine (R04639, EC 3.5.4.16). Catalysed by GTP cyclohydrolase IA: KLTH0B09064g.
Step 5: 7,8-Dihydroneopterin 3'-triphosphate => Dihydroneopterin phosphate. Reaction R04638. No gene is listed for this step.
Step 6: Dihydroneopterin phosphate => 7,8-Dihydroneopterin. Reaction R04621. No gene is listed for this step.
* Alternative to steps 5-6: 7,8-Dihydroneopterin 3'-triphosphate => 7,8-Dihydroneopterin. 7,8-Dihydroneopterin 3'-triphosphate + 3 H2O <=> 7,8-Dihydroneopterin + 3 Orthophosphate (R04620, EC 3.1.3.1). Catalysed by alkaline phosphatase: KLTH0E11638g.
Step 7: 7,8-Dihydroneopterin => 6-(Hydroxymethyl)-7,8-dihydropterin. 7,8-Dihydroneopterin <=> Glycolaldehyde + 6-(Hydroxymethyl)-7,8-dihydropterin (R03504, EC 4.1.2.25). Catalysed by dihydroneopterin aldolase / 2-amino-4-hydroxy-6-hydroxymethyldihydropteridine diphosphokinase / dihydropteroate synthase: KLTH0F02882g.
Step 8: 6-(Hydroxymethyl)-7,8-dihydropterin => 6-Hydroxymethyl-7,8-dihydropterin diphosphate. ATP + 6-(Hydroxymethyl)-7,8-dihydropterin <=> AMP + 6-Hydroxymethyl-7,8-dihydropterin diphosphate (R03503, EC 2.7.6.3). Catalysed by dihydroneopterin aldolase / 2-amino-4-hydroxy-6-hydroxymethyldihydropteridine diphosphokinase / dihydropteroate synthase: KLTH0F02882g.
Step 9: From the product of step 7: 6-(Hydroxymethyl)-7,8-dihydropterin => Dihydropteroate. 6-(Hydroxymethyl)-7,8-dihydropterin + 4-Aminobenzoate <=> Dihydropteroate + H2O (R03066, EC 2.5.1.15). Catalysed by dihydroneopterin aldolase / 2-amino-4-hydroxy-6-hydroxymethyldihydropteridine diphosphokinase / dihydropteroate synthase: KLTH0F02882g.
Step 10: From the product of step 8: 6-Hydroxymethyl-7,8-dihydropterin diphosphate => Dihydropteroate. 6-Hydroxymethyl-7,8-dihydropterin diphosphate + 4-Aminobenzoate <=> Diphosphate + Dihydropteroate (R03067, EC 2.5.1.15). Catalysed by dihydroneopterin aldolase / 2-amino-4-hydroxy-6-hydroxymethyldihydropteridine diphosphokinase / dihydropteroate synthase: KLTH0F02882g.
Step 11: Dihydropteroate => Dihydrofolate. ATP + Dihydropteroate + L-Glutamate <=> ADP + Orthophosphate + Dihydrofolate (R02237, EC 6.3.2.12, 6.3.2.17). Catalysed by folylpolyglutamate synthase: KLTH0D11066g; dihydrofolate synthase: KLTH0D04664g.
Step 12: Dihydrofolate <=> Tetrahydrofolate. Tetrahydrofolate + NAD+ <=> Dihydrofolate + NADH + H+ (R00936, EC 1.5.1.3). Catalysed by dihydrofolate reductase: KLTH0D10802g. Alternatively: Tetrahydrofolate + NADP+ <=> Dihydrofolate + NADPH + H+ (R00939, EC 1.5.1.3). Catalysed by dihydrofolate reductase: KLTH0D10802g.

## Siroheme biosynthesis, glutamyl-tRNA => siroheme (module M00846, partly present)
Step 1: L-Glutamyl-tRNA(Glu) => (S)-4-Amino-5-oxopentanoate. Reaction R04109. No gene is listed for this step.
Step 2: (S)-4-Amino-5-oxopentanoate => 5-Aminolevulinate. Reaction R02272. No gene is listed for this step.
Step 3: 5-Aminolevulinate => Porphobilinogen. Reaction R00036 (KLTH0D04026g), as in step 2 of module M00868.
Step 4: Porphobilinogen => Hydroxymethylbilane. Reaction R00084 (KLTH0E10604g), as in step 3 of module M00868.
Step 5: Hydroxymethylbilane => Uroporphyrinogen III. Reaction R03165 (KLTH0D12606g), as in step 4 of module M00868.
Step 6: Uroporphyrinogen III => Precorrin 2. 2 S-Adenosyl-L-methionine + Uroporphyrinogen III <=> 2 S-Adenosyl-L-homocysteine + Precorrin 2 (R03194, EC 2.1.1.107). Catalysed by uroporphyrin-III C-methyltransferase: KLTH0F17226g.
Step 7: Precorrin 2 => Sirohydrochlorin. Precorrin 2 + NAD+ <=> Sirohydrochlorin + NADH + H+ (R03947, EC 1.3.1.76). Catalysed by precorrin-2 dehydrogenase / sirohydrochlorin ferrochelatase: KLTH0H06820g.
Step 8: Sirohydrochlorin => Siroheme. Siroheme + 2 H+ <=> Fe2+ + Sirohydrochlorin (R02864, EC 4.99.1.4). Catalysed by precorrin-2 dehydrogenase / sirohydrochlorin ferrochelatase: KLTH0H06820g.

## Heme biosynthesis, bacteria, glutamyl-tRNA => coproporphyrin III => heme (module M00926, partly present)
Step 1: L-Glutamyl-tRNA(Glu) => (S)-4-Amino-5-oxopentanoate. Reaction R04109. No gene is listed for this step.
Step 2: (S)-4-Amino-5-oxopentanoate => 5-Aminolevulinate. Reaction R02272. No gene is listed for this step.
Step 3: 5-Aminolevulinate => Porphobilinogen. Reaction R00036 (KLTH0D04026g), as in step 2 of module M00868.
Step 4: Porphobilinogen => Hydroxymethylbilane. Reaction R00084 (KLTH0E10604g), as in step 3 of module M00868.
Step 5: Hydroxymethylbilane => Uroporphyrinogen III. Reaction R03165 (KLTH0D12606g), as in step 4 of module M00868.
Step 6: Uroporphyrinogen III => Coproporphyrinogen III. Reaction R03197 (KLTH0C04994g), as in step 5 of module M00868.
Step 7: Coproporphyrinogen III => Coproporphyrin III. Coproporphyrinogen III + 3 Oxygen <=> Coproporphyrin III + 3 Hydrogen peroxide (R04178, EC 1.3.3.15). Catalysed by protoporphyrinogen/coproporphyrinogen III oxidase: KLTH0F13794g.
Step 8: Coproporphyrin III => Fe-coproporphyrin III. Fe-coproporphyrin III + 2 H+ <=> Coproporphyrin III + Fe2+ (R11329, EC 4.99.1.9). Catalysed by protoporphyrin/coproporphyrin ferrochelatase: KLTH0G15400g.
Step 9: Fe-coproporphyrin III => Heme. Reaction R11522. No gene is listed for this step.

## Biotin biosynthesis, pimeloyl-ACP/CoA => biotin (module M00123, partly present)
Step 1: Pimeloyl-[acyl-carrier protein] => 8-Amino-7-oxononanoate. Reaction R10124. No gene is listed for this step.
Step 2: New starting compound: Pimeloyl-CoA => 8-Amino-7-oxononanoate. Reaction R03210. No gene is listed for this step.
Step 3: 8-Amino-7-oxononanoate => 7,8-Diaminononanoate. S-Adenosyl-L-methionine + 8-Amino-7-oxononanoate <=> S-Adenosyl-4-methylthio-2-oxobutanoate + 7,8-Diaminononanoate (R03231, EC 2.6.1.62). Catalysed by adenosylmethionine---8-amino-7-oxononanoate aminotransferase: KLTH0E00616g.
Step 4: 7,8-Diaminononanoate => Dethiobiotin. ATP + 7,8-Diaminononanoate + CO2 <=> ADP + Orthophosphate + Dethiobiotin (R03182, EC 6.3.3.3). Catalysed by dethiobiotin synthetase: KLTH0E00594g.
Step 5: Dethiobiotin => Biotin. Dethiobiotin + Sulfur donor + 2 S-Adenosyl-L-methionine + 2 e- + 2 H+ <=> Biotin + 2 L-Methionine + 2 5'-Deoxyadenosine (R01078, EC 2.8.1.6). Catalysed by biotin synthase: KLTH0F05456g.

## Glutathione biosynthesis, glutamate => glutathione (module M00118, partly present)
Step 1: L-Glutamate => gamma-L-Glutamyl-L-cysteine. ATP + L-Glutamate + L-Cysteine <=> ADP + Orthophosphate + gamma-L-Glutamyl-L-cysteine (R00894, EC 6.3.2.2). Catalysed by glutamate---cysteine ligase catalytic subunit: KLTH0D03322g.
Step 2: gamma-L-Glutamyl-L-cysteine => Glutathione. ATP + gamma-L-Glutamyl-L-cysteine + Glycine <=> ADP + Orthophosphate + Glutathione (R00497, EC 6.3.2.3). Catalysed by glutathione synthase: KLTH0D02398g.

## Further reactions
* L-Glutamate => L-Glutamyl-tRNA(Glu). tRNA(Glu) + L-Glutamate + ATP <=> L-Glutamyl-tRNA(Glu) + Diphosphate + AMP (R05578, EC 6.1.1.17). Catalysed by glutamyl-tRNA synthetase: KLTH0D02794g, KLTH0G00682g.
* Malonyl-[acp] methyl ester => 3-Ketoglutaryl-[acp] methyl ester. Malonyl-[acp] methyl ester + Malonyl-[acyl-carrier protein] <=> 3-Ketoglutaryl-[acp] methyl ester + CO2 + Acyl-carrier protein (R10115, EC 2.3.1.179). Catalysed by 3-oxoacyl-[acyl-carrier-protein] synthase II: KLTH0A04334g.
* 3-Ketoglutaryl-[acp] methyl ester => 3-Hydroxyglutaryl-[acp] methyl ester. 3-Ketoglutaryl-[acp] methyl ester + NADPH + H+ <=> 3-Hydroxyglutaryl-[acp] methyl ester + NADP+ (R10116, EC 1.1.1.100). Catalysed by 3-oxoacyl-[acyl-carrier protein] reductase: KLTH0D08448g.
* Glutaryl-[acp] methyl ester => 3-Ketopimeloyl-[acp] methyl ester. Glutaryl-[acp] methyl ester + Malonyl-[acyl-carrier protein] <=> 3-Ketopimeloyl-[acp] methyl ester + CO2 + Acyl-carrier protein (R10119, EC 2.3.1.179). Catalysed by 3-oxoacyl-[acyl-carrier-protein] synthase II: KLTH0A04334g.
* 3-Ketopimeloyl-[acp] methyl ester => 3-Hydroxypimeloyl-[acp] methyl ester. 3-Ketopimeloyl-[acp] methyl ester + NADPH + H+ <=> 3-Hydroxypimeloyl-[acp] methyl ester + NADP+ (R10120, EC 1.1.1.100). Catalysed by 3-oxoacyl-[acyl-carrier protein] reductase: KLTH0D08448g.
* D-Fructose 6-phosphate => D-Mannose 6-phosphate. D-Mannose 6-phosphate <=> D-Fructose 6-phosphate (R00772, EC 5.3.1.8). Catalysed by mannose-6-phosphate isomerase: KLTH0F13134g.
* D-Mannose 6-phosphate <=> D-Mannose 1-phosphate (R01818, EC 5.4.2.8). Catalysed by phosphomannomutase: KLTH0G19140g.
* D-Mannose 1-phosphate => GDP-mannose. GTP + D-Mannose 1-phosphate <=> Diphosphate + GDP-mannose (R00885, EC 2.7.7.13). Catalysed by mannose-1-phosphate guanylyltransferase: KLTH0D13948g.
* D-Glucose 1-phosphate => UDP-glucose. UTP + D-Glucose 1-phosphate <=> Diphosphate + UDP-glucose (R00289, EC 2.7.7.9). Catalysed by UTP--glucose-1-phosphate uridylyltransferase: KLTH0D07238g.
* D-Glucuronate => L-Gulonate. L-Gulonate + NADP+ <=> D-Glucuronate + NADPH + H+ (R01481, EC 1.1.1.2). Catalysed by alcohol dehydrogenase (NADP+): KLTH0B04972g, KLTH0E07964g.
* 2-Oxo-3-hydroxy-4-phosphobutanoate <=> O-Phospho-4-hydroxy-L-threonine. O-Phospho-4-hydroxy-L-threonine + 2-Oxoglutarate <=> 2-Oxo-3-hydroxy-4-phosphobutanoate + L-Glutamate (R05085, EC 2.6.1.52). Catalysed by phosphoserine aminotransferase: KLTH0G14982g.
* Pyridoxine phosphate => Pyridoxal phosphate. Pyridoxine phosphate + Oxygen <=> Hydrogen peroxide + Pyridoxal phosphate (R00278, EC 1.4.3.5). Catalysed by pyridoxamine 5'-phosphate oxidase: KLTH0C08272g, KLTH0H08998g.
* L-Valine <=> 3-Methyl-2-oxobutanoic acid. L-Valine + 2-Oxoglutarate <=> 3-Methyl-2-oxobutanoic acid + L-Glutamate (R01214, EC 2.6.1.42). Catalysed by branched-chain amino acid aminotransferase: KLTH0D17094g.
* 8-Amino-7-(carboxyamino)nonanoate => Dethiobiotin. 8-Amino-7-(carboxyamino)nonanoate + ATP <=> Dethiobiotin + ADP + Orthophosphate (R12934, EC 6.3.3.3). Catalysed by dethiobiotin synthetase: KLTH0E00594g.
* D-Ribose 5-phosphate + D-Glyceraldehyde 3-phosphate + L-Glutamine => Pyridoxal phosphate. D-Ribose 5-phosphate + D-Glyceraldehyde 3-phosphate + L-Glutamine <=> Pyridoxal phosphate + L-Glutamate + 3 H2O + Orthophosphate (R10089, EC 4.3.3.6). Catalysed by pyridoxal 5'-phosphate synthase pdxS subunit: KLTH0D05258g; pyridoxal 5'-phosphate synthase pdxT subunit: KLTH0D05280g.
* Chorismate => 4-Amino-4-deoxychorismate. Chorismate + L-Glutamine <=> 4-Amino-4-deoxychorismate + L-Glutamate (R01716, EC 2.6.1.85). Catalysed by para-aminobenzoate synthetase: KLTH0A06842g.
* 4-Amino-4-deoxychorismate => 4-Aminobenzoate. 4-Amino-4-deoxychorismate <=> 4-Aminobenzoate + Pyruvate (R05553, EC 4.1.3.38). Catalysed by 4-amino-4-deoxychorismate lyase: KLTH0B08932g.
* Phylloquinone => Phylloquinol. Phylloquinone + NADH + H+ <=> Phylloquinol + NAD+ (R03816, EC 1.6.5.2). Catalysed by NAD(P)H dehydrogenase (quinone): KLTH0C07590g, KLTH0H12584g.
* Heme => Heme O. Heme + H2O + trans,trans-Farnesyl diphosphate <=> Heme O + Diphosphate (R07411, EC 2.5.1.141). Catalysed by heme o synthase: KLTH0D12034g.
* Heme O => Heme A. Heme O + H2O + 2 Acceptor <=> Heme A + 2 Reduced acceptor (R07412, EC 1.17.99.9). Catalysed by heme a synthase: KLTH0H07788g.
* GTP => 7,8-Dihydroneopterin 3'-triphosphate. GTP + H2O <=> 7,8-Dihydroneopterin 3'-triphosphate + Formate (R00424, EC 3.5.4.16). Catalysed by GTP cyclohydrolase IA: KLTH0B09064g.
* 4-Methyl-5-(2-phosphooxyethyl)thiazole + 4-Amino-5-hydroxymethyl-2-methylpyrimidine diphosphate => Thiamin monophosphate. 4-Amino-5-hydroxymethyl-2-methylpyrimidine diphosphate + 4-Methyl-5-(2-phosphooxyethyl)thiazole <=> Diphosphate + Thiamin monophosphate (R03223, EC 2.5.1.3). Catalysed by thiamine-phosphate diphosphorylase / hydroxyethylthiazole kinase: KLTH0H03784g.
* Menaquinone => Menaquinol. Menaquinone + H+ + NADH <=> Menaquinol + NAD+ (R02964, EC 1.6.5.2). Catalysed by NAD(P)H dehydrogenase (quinone): KLTH0C07590g, KLTH0H12584g.
* NAD+ => NADP+. ATP + NAD+ <=> ADP + NADP+ (R00104, EC 2.7.1.23). Catalysed by NAD+ kinase: KLTH0C03322g.
* Dihydrofolate <=> Folate. Dihydrofolate + NAD+ <=> Folate + NADH + H+ (R02235, EC 1.5.1.3). Catalysed by dihydrofolate reductase: KLTH0D10802g.
* Folate => Tetrahydrofolate. Tetrahydrofolate + 2 NAD+ <=> Folate + 2 NADH + 2 H+ (R00937, EC 1.5.1.3). Catalysed by dihydrofolate reductase: KLTH0D10802g.
* Tetrahydrofolate <=> THF-L-glutamate. ATP + Tetrahydrofolate + L-Glutamate <=> ADP + Orthophosphate + THF-L-glutamate (R00942, EC 6.3.2.17). Catalysed by folylpolyglutamate synthase: KLTH0D11066g.
* Folate => Tetrahydrofolate. Tetrahydrofolate + 2 NADP+ <=> Folate + 2 NADPH + 2 H+ (R00940, EC 1.5.1.3). Catalysed by dihydrofolate reductase: KLTH0D10802g.
* Dihydrofolate <=> Folate. Dihydrofolate + NADP+ <=> Folate + NADPH + H+ (R02236, EC 1.5.1.3). Catalysed by dihydrofolate reductase: KLTH0D10802g.
* Thiamine => 5-(2-Hydroxyethyl)-4-methylthiazole + 4-Amino-5-hydroxymethyl-2-methylpyrimidine. Thiamine + H2O <=> 4-Amino-5-hydroxymethyl-2-methylpyrimidine + 5-(2-Hydroxyethyl)-4-methylthiazole + H+ (R02133, EC 3.5.99.2). Catalysed by hydroxymethylpyrimidine/phosphomethylpyrimidine kinase / thiaminase: KLTH0F06732g.
* 4-Amino-5-hydroxymethyl-2-methylpyrimidine => 4-Amino-2-methyl-5-(phosphooxymethyl)pyrimidine. ATP + 4-Amino-5-hydroxymethyl-2-methylpyrimidine <=> ADP + 4-Amino-2-methyl-5-(phosphooxymethyl)pyrimidine (R03471, EC 2.7.1.49). Catalysed by hydroxymethylpyrimidine/phosphomethylpyrimidine kinase / thiaminase: KLTH0F06732g.
* 5-(2-Hydroxyethyl)-4-methylthiazole => 4-Methyl-5-(2-phosphooxyethyl)thiazole. ATP + 5-(2-Hydroxyethyl)-4-methylthiazole <=> ADP + 4-Methyl-5-(2-phosphooxyethyl)thiazole (R04448, EC 2.7.1.50). Catalysed by thiamine-phosphate diphosphorylase / hydroxyethylthiazole kinase: KLTH0H03784g.
* Enzyme N6-(dihydrolipoyl)lysine <=> Enzyme N6-(lipoyl)lysine. Enzyme N6-(dihydrolipoyl)lysine + NAD+ <=> Enzyme N6-(lipoyl)lysine + NADH + H+ (R07618, EC 1.8.1.4). Catalysed by dihydrolipoyl dehydrogenase: KLTH0A02992g.
* Pyridoxal <=> Pyridoxal phosphate. ATP + Pyridoxal <=> ADP + Pyridoxal phosphate (R00174, EC 2.7.1.35). Catalysed by pyridoxine kinase: KLTH0A06600g, KLTH0H14586g.
* L-Methionine => S-Adenosyl-L-methionine. Orthophosphate + Diphosphate + S-Adenosyl-L-methionine <=> ATP + L-Methionine + H2O (R00177, EC 2.5.1.6). Catalysed by S-adenosylmethionine synthetase: KLTH0F01782g.
* Nicotinamide => Nicotinate. Nicotinamide + H2O <=> Nicotinate + Ammonia (R01268, EC 3.5.1.19). Catalysed by nicotinamidase: KLTH0H09086g.
* Nicotinate => Nicotinate D-ribonucleotide. Nicotinate D-ribonucleotide + Diphosphate + ADP + Orthophosphate <=> Nicotinate + 5-Phospho-alpha-D-ribose 1-diphosphate + ATP + H2O + H+ (R01724, EC 6.3.4.21). Catalysed by nicotinate phosphoribosyltransferase: KLTH0D10032g.
* Pyridoxine <=> Pyridoxine phosphate. ATP + Pyridoxine <=> ADP + Pyridoxine phosphate (R01909, EC 2.7.1.35). Catalysed by pyridoxine kinase: KLTH0A06600g, KLTH0H14586g.
* L-Cysteine => [Enzyme]-S-sulfanylcysteine. [Enzyme]-cysteine + L-Cysteine <=> [Enzyme]-S-sulfanylcysteine + L-Alanine (R07460, EC 2.8.1.7). Catalysed by cysteine desulfurase: KLTH0H12210g.
* 7,8-Dihydrobiopterin => Tetrahydrobiopterin. Tetrahydrobiopterin + NADP+ <=> 7,8-Dihydrobiopterin + NADPH + H+ (R11765, EC 1.5.1.3). Catalysed by dihydrofolate reductase: KLTH0D10802g.
* THF-polyglutamate <=> THF-polyglutamate. ATP + THF-polyglutamate(n) + L-Glutamate <=> ADP + Orthophosphate + THF-polyglutamate(n+1) (R04241, EC 6.3.2.17). Catalysed by folylpolyglutamate synthase: KLTH0D11066g.

## Modules complete in this genome
* Ubiquinone biosynthesis, eukaryotes, 4-hydroxybenzoate + polyprenyl-PP => ubiquinone (M00128)
* Adenine ribonucleotide biosynthesis, IMP => ADP,ATP (M00049)
* De novo pyrimidine biosynthesis, glutamine (+ PRPP) => UMP (M00051)
* Pyrimidine ribonucleotide biosynthesis, UMP => UDP/UTP,CDP/CTP (M00052)
* C1-unit interconversion, eukaryotes (M00141)
* Coenzyme A biosynthesis, pantothenate => CoA (M00120)
* Heme biosynthesis, animals and fungi, glycine => heme (M00868)
* Lipoic acid biosynthesis, eukaryotes, octanoyl-ACP => dihydrolipoyl-H (M00882)
* Lipoic acid biosynthesis, octanoyl-CoA => dihydrolipoyl-E2 (M00884)
* Riboflavin biosynthesis, fungi, GTP => riboflavin/FMN/FAD (M00911)
* Pantothenate biosynthesis, 2-oxoisovalerate/spermine => pantothenate (M00913)
* NAD biosynthesis, tryptophan => quinolinate => NAD (M00912)
* Pyridoxal phosphate biosynthesis, R5P + glyceraldehyde-3P + glutamine => pyridoxal-P (M00916)
* Thiamine biosynthesis, pyridoxal-5P => TMP/thiamine/TPP (M00898)
